One subsystem of SRR9220207.asm1 (Gibbons-Lab/2021_microbiome_course_data), a genome-scale metabolic model of an organism or community that the file does not name: 4 reactions and 5 genes.
The model file names no subsystems; reactions are grouped by the subsystem or pathway that their identifiers have in BiGG, VMH, KEGG or MetaCyc, so a group may be only a fragment of its pathway.

1. Aldehyde dehydrogenase  formaldehyde  NAD, EC 1.2.1.46
   Formaldehyde + H2O + NAD+ → Formate + 2 H+ + NADH  (cytosol)
   Genes: k141_143_20 or k141_45_18

2. CYTBD2
   2 H+ [cytosol] + Menaquinol 8 [cytosol] + 0.5 O2 [cytosol] → H2O [cytosol] + 2 H+ [extracellular space] + Menaquinone 8 [cytosol]
   Genes: k141_166_26

3. CMCBTFL
   Carboxymycobactin T (R=8 carbon, final carbon is carboxyl group) [cytosol] + Iron (Fe3+) [extracellular space] → Iron(III) chelated carboxymycobactin T (R=8 carbon, final carbon is carboxyl group) [cytosol]
   Genes: k141_119_28 and k141_23_14

4. CMCBTFU
   Iron(III) chelated carboxymycobactin T (R=8 carbon, final carbon is carboxyl group) → Carboxymycobactin T (R=8 carbon, final carbon is carboxyl group) + Iron (Fe3+) + H+  (cytosol)
   Genes: k141_119_28 and k141_23_14

Genes: k141_143_20, k141_45_18, k141_119_28, k141_23_14, k141_166_26

Subsystem: Redox Metabolism